# Two-component system - Rhodococcus sp. H-CA8f
KEGG pathway rhoh02020
Organism: Rhodococcus sp. H-CA8f (Prokaryotes > Bacteria > Actinomycetota > Rhodococcus)
Genes are placed on KEGG's reference pathway by orthology. The organism may not use every step.
Only part of this genome's gene assignments is listed here.
Class: Environmental Information Processing > Signal transduction

Two-component signal transduction systems enable bacteria to sense, respond, and adapt to changes in their environment or in their intracellular state. Each two-component system consists of a sensor protein-histidine kinase (HK) and a response regulator (RR). In the prototypical two-component pathway, the sensor HK phosphorylates its own conserved His residue in response to a signal(s) in the environment. Subsequently, the phosphoryl group of HK is transferred onto a specific Asp residue on the RR. The activated RR can then effect changes in cellular physiology, often by regulating gene expression. Two-component pathways thus often enable cells to sense and respond to stimuli by inducing changes in transcription.

Interactions and regulation (reference wiring, genes placed by orthology):
Key: -> activation, -| inhibition, => induced expression, =| repressed expression, --- binding, -+- dissociation, ..> indirect effect, -/- lost interaction, ... state change.
Orthophosphate is linked to CPI83_21075 [senX3] (relation type not given)
Potassium cation -> CPI83_11605 [kdpD]
CO is linked to CPI83_07910 [devS]/CPI83_23120 [devS] (relation type not given)
Nitric oxide is linked to CPI83_07910 [devS]/CPI83_23120 [devS] (relation type not given)
Oxygen is linked to CPI83_07345 [prrB]/CPI83_26660 [prrB] (relation type not given)

Genes:
CPI83_09600: NADP-dependent malic enzyme [K00027; EC 1.1.1.38]
CPI83_06135: cytochrome ubiquinol oxidase subunit I [K00425; EC 7.1.1.7]
cydB (CPI83_06140): (GenBank) cytochrome d ubiquinol oxidase subunit II [K00426; EC 7.1.1.7]
CPI83_03795: acetyl-CoA C-acyltransferase [K00626; EC 2.3.1.9]
CPI83_04300: acetyl-CoA C-acyltransferase [K00626; EC 2.3.1.9]
CPI83_04415: acetyl-CoA C-acyltransferase [K00626; EC 2.3.1.9]
CPI83_07760: acetyl-CoA C-acyltransferase [K00626; EC 2.3.1.9]
CPI83_07765: acetyl-CoA acetyltransferase [K00626; EC 2.3.1.9]
CPI83_08490: acetyl-CoA acetyltransferase [K00626; EC 2.3.1.9]
CPI83_08930: acetyl-CoA C-acyltransferase [K00626; EC 2.3.1.9]
CPI83_10735: acetyl-CoA C-acyltransferase [K00626; EC 2.3.1.9]
CPI83_23240: acetyl-CoA C-acyltransferase [K00626; EC 2.3.1.9]
CPI83_23665: acetyl-CoA C-acyltransferase [K00626; EC 2.3.1.9]
CPI83_24590: acetyl-CoA acetyltransferase [K00626; EC 2.3.1.9]
CPI83_26850: acetyl-CoA C-acyltransferase [K00626; EC 2.3.1.9]
CPI83_26955: acetyl-CoA acetyltransferase [K00626; EC 2.3.1.9]
CPI83_27860: acetyl-CoA C-acyltransferase [K00626; EC 2.3.1.9]
CPI83_17350: [protein-PII] uridylyltransferase [K00990; EC 2.7.7.59]
CPI83_19325: alkaline phosphatase [K01077; EC 3.1.3.1]
CPI83_05055: alkaline phosphatase [K01113; EC 3.1.3.1]
glsA (CPI83_15735): (GenBank) glutaminase A [K01425; EC 3.5.1.2]
kdpB (CPI83_11595): (GenBank) K(+)-transporting ATPase subunit B [K01547; EC 7.2.2.6]
CPI83_04395: CoA ester lyase [K01644; EC 4.1.3.34]
CPI83_09515: CoA ester lyase [K01644; EC 4.1.3.34]
CPI83_17150: CoA ester lyase [K01644; EC 4.1.3.34]
CPI83_20005: CoA ester lyase [K01644; EC 4.1.3.34]
CPI83_03085: glutamine synthetase [K01915; EC 6.3.1.2]
CPI83_04775: glutamine synthetase [K01915; EC 6.3.1.2]
CPI83_11000: glutamine synthetase type III [K01915; EC 6.3.1.2]
CPI83_12010: glutamine synthetase [K01915; EC 6.3.1.2]
glnA (CPI83_12155): (GenBank) type I glutamate--ammonia ligase [K01915; EC 6.3.1.2]
pstS (CPI83_06205): phosphate transport system substrate-binding protein [K02040]
CPI83_14820: hypothetical protein [K02259; EC 1.17.99.9]
CPI83_26380: ATPase [K02283; EC 7.4.2.8]
CPI83_09480: serine protease [K04771; EC 3.4.21.107]
CPI83_16625: hydrogenase [K06281; EC 1.12.99.6]
CPI83_16630: hydrogenase expression protein HypE [K06282; EC 1.12.99.6]
uraH (CPI83_18730): (GenBank) hydroxyisourate hydrolase [K07127; EC 3.5.2.17]
CPI83_19480: peptidase M15 [K07260; EC 3.4.17.14]
CPI83_11605: sensor histidine kinase KdpD [K07646; EC 2.7.13.3]
CPI83_08250: sensor histidine kinase [K07653; EC 2.7.13.3]
CPI83_14280: HAMP domain-containing protein [K07653; EC 2.7.13.3]
CPI83_18460: sensor histidine kinase [K07654; EC 2.7.13.3]
CPI83_19495: sensor histidine kinase [K07654; EC 2.7.13.3]
CPI83_07345: sensor histidine kinase [K07655; EC 2.7.13.3]
CPI83_26660: two-component sensor histidine kinase [K07655; EC 2.7.13.3]
CPI83_07910: histidine kinase [K07682; EC 2.7.13.3]
CPI83_23120: histidine kinase [K07682; EC 2.7.13.3]
CPI83_21075: two-component sensor histidine kinase [K07768; EC 2.7.13.3]
CPI83_00510: sensor histidine kinase [K07778; EC 2.7.13.3]
CPI83_06715: histidine kinase [K07778; EC 2.7.13.3]
CPI83_28380: ABC transporter ATP-binding protein [K09814; EC 7.6.2.-]
CPI83_00425: metal ABC transporter ATP-binding protein [K11603; EC 7.2.2.5]
CPI83_11935: low molecular weight phosphotyrosine protein phosphatase [K25307; EC 3.1.3.48]
CPI83_22540: low molecular weight phosphatase family protein [K25307; EC 3.1.3.48]
